AGORA2 Escherichia coli TW07945: Ubiquinone and other terpenoid-quinone biosynthesis
Organism: Escherichia coli TW07945
27 reactions and 17 genes.

1. oxidoreductase, EC 1.14.13.-
   2-Octaprenyl-3-methyl-6-methoxy-1,4-benzoquinone + Nicotinamide adenine dinucleotide phosphate - reduced + O2 -> Water + Nicotinamide adenine dinucleotide phosphate + 2-Octaprenyl-3-methyl-5-hydroxy-6-methoxy-1,4-benzoquinone  (cytosol)
   Genes: 1005516.3.807_16.peg

2. 3-demethylubiquinone-9 3-o-methyltransferase, EC 2.1.1.64
   S-Adenosyl-L-methionine + 2-Octaprenyl-3-methyl-5-hydroxy-6-methoxy-1,4-benzoquinone <-> S-Adenosyl-L-homocysteine + Ubiquinone-8  (cytosol)
   Genes: 1005516.3.2919_11.peg or 1005516.3.2919_11.peg

3. S-adenosylmethione,2-demthylmenaquinone methyltransferase (menaquinone 7)
   S-Adenosyl-L-homocysteine + Menaquinol 7 + Nicotinamide adenine dinucleotide phosphate -> 2-Demethylmenaquinone 7 + S-Adenosyl-L-methionine + Nicotinamide adenine dinucleotide phosphate - reduced  (cytosol)

4. 1,4-dihydroxy-2-naphthoate polyprenyltransferase, EC 2.5.1.74
   2-Demethylmenaquinone 7 + Carbon dioxide + Nicotinamide adenine dinucleotide - reduced + Diphosphate -> 1,4-Dihydroxy-2-naphthoate + all-trans-Heptaprenyl diphosphate + Nicotinamide adenine dinucleotide  (cytosol)

5. 1,4-dihydroxy-2-naphthoate octaprenyltransferase
   1,4-Dihydroxy-2-naphthoate + all-trans-Octaprenyl diphosphate -> 2-Demethylmenaquinone 8 + Carbon dioxide + proton + Diphosphate  (cytosol)
   Genes: 1005516.3.4799.peg

6. S-adenosylmethione:2-demthylmenaquinone methyltransferase (menaquinone 8)
   2-Demethylmenaquinone 8 + S-Adenosyl-L-methionine <-> S-Adenosyl-L-homocysteine + proton + Menaquinone 8  (cytosol)
   Genes: 1005516.3.4695.peg

7. 1,4-dihydroxy-2-naphthoate octaprenyltransferase, EC 2.5.1.74
   1,4-Dihydroxy-2-naphthoate + proton + all-trans-Octaprenyl diphosphate -> 2-Demethylmenaquinol 8 + Carbon dioxide + Diphosphate  (cytosol)

8. S-adenosylmethione:2-demthylmenaquinole methyltransferase (menaquinone 8), EC 2.1.1.163
   2-Demethylmenaquinol 8 + S-Adenosyl-L-methionine -> S-Adenosyl-L-homocysteine + proton + Menaquinol 8  (cytosol)

9. 3-Dimethylubiquinonol 3-methyltransferase, EC 2.1.1.64
   2-Octaprenyl-3-methyl-5-hydroxy-6-methoxy-1,4-benzoquinol + S-Adenosyl-L-methionine -> S-Adenosyl-L-homocysteine + proton + Ubiquinol-8  (cytosol)

10. 2-octaprenyl-6-hydroxyphenol methylase, EC 2.1.1.222, 2.1.1.64
   2-Octaprenyl-6-hydroxyphenol + S-Adenosyl-L-methionine -> 2-Octaprenyl-6-methoxyphenol + S-Adenosyl-L-homocysteine + proton  (cytosol)
   Genes: 1005516.3.2919_11.peg or 1005516.3.2919_11.peg

11. 2-octaprenyl-6-methoxyphenol hydroxylase, EC 1.14.13.-
   2-Octaprenyl-6-methoxyphenol + O2 -> 2-Octaprenyl-6-methoxy-1,4-benzoquinone + Water  (cytosol)
   Genes: 1005516.3.3667.peg

12. 2-octaprenyl-6-methoxyphenol hydroxylase (anaerobic), EC 1.14.13.-
   2-Octaprenyl-6-methoxyphenol + 2 ATP + 3 Water + Nicotinamide adenine dinucleotide -> 2-Octaprenyl-6-methoxy-1,4-benzoquinol + 2 ADP + 3 proton + Nicotinamide adenine dinucleotide - reduced + 2 hydrogenphosphate  (cytosol)

13. 2-Octaprenyl-6-methoxy-benzoquinol methylase, EC 2.1.1.201
   2-Octaprenyl-6-methoxy-1,4-benzoquinol + S-Adenosyl-L-methionine -> 2-Octaprenyl-3-methyl-6-methoxy- 1,4-benzoquinol + S-Adenosyl-L-homocysteine + proton  (cytosol)

14. 2-Octaprenyl-3-methyl-6-methoxy-1,4-benzoquinol hydroxylase (anaerobic), EC 1.14.13.-
   2-Octaprenyl-3-methyl-6-methoxy- 1,4-benzoquinol + 2 ATP + 3 Water + Nicotinamide adenine dinucleotide -> 2-Octaprenyl-3-methyl-5-hydroxy-6-methoxy-1,4-benzoquinol + 2 ADP + 3 proton + Nicotinamide adenine dinucleotide - reduced + 2 hydrogenphosphate  (cytosol)

15. Chorismate pyruvate lyase, EC 4.1.3.40
   chorismate -> 4-hydroxybenzoate + Pyruvate  (cytosol)
   Genes: 1005516.3.4911_1.peg

16. Hydroxybenzoate octaprenyltransferase, EC 2.5.1.39
   4-hydroxybenzoate + all-trans-Octaprenyl diphosphate -> 3-Octaprenyl-4-hydroxybenzoate + Diphosphate  (cytosol)
   Genes: 1005516.3.4912_4.peg

17. Octaprenyl-hydroxybenzoate decarboxylase, EC 4.1.1.-
   3-Octaprenyl-4-hydroxybenzoate + proton -> 2-Octaprenylphenol + Carbon dioxide  (cytosol)
   Genes: 1005516.3.4703_6.peg

18. 2-Octaprenylphenol hydroxylase (anaerobic)
   2-Octaprenylphenol + 2 ATP + 3 Water + Nicotinamide adenine dinucleotide -> 2-Octaprenyl-6-hydroxyphenol + 2 ADP + 3 proton + Nicotinamide adenine dinucleotide - reduced + 2 hydrogenphosphate  (cytosol)

19. 2 succinyl 6 hydroxy 2 4 cyclohexadiene 1 carboxylate synthase, EC 4.2.99.20, 2.2.1.9
   2-Oxoglutarate + proton + Isochorismate <-> 2-Succinyl-6-hydroxy-2,4-cyclohexadiene-1-carboxylate + Carbon dioxide + Pyruvate  (cytosol)

20. O-succinylbenzoate-CoA synthase, EC 4.2.1.-
   2-Succinyl-6-hydroxy-2,4-cyclohexadiene-1-carboxylate -> Water + o-Succinylbenzoate  (cytosol)
   Genes: 1005516.3.2953.peg

21. o-succinylbenzoate-CoA ligase, EC 6.2.1.26
   ATP + Coenzyme A + o-Succinylbenzoate -> AMP + Diphosphate + O-Succinylbenzoyl-CoA  (cytosol)
   Genes: 1005516.3.2952.peg

22. 1,4-dihydroxy-2-naphthoyl-CoA synthase
   proton + O-Succinylbenzoyl-CoA -> 1,4-Dihydroxy-2-naphthoyl-CoA + Water  (cytosol)
   Genes: ECTW07945_RS10955

23. 1,4-dihydroxy-2-naphthoyl-CoA hydrolase
   1,4-Dihydroxy-2-naphthoyl-CoA + Water -> Coenzyme A + 1,4-Dihydroxy-2-naphthoate + proton  (cytosol)
   Genes: 1005516.3.2193.peg

24. naphthoate synthase, EC 4.1.3.36
   O-Succinylbenzoyl-CoA -> Coenzyme A + 1,4-Dihydroxy-2-naphthoate  (cytosol)
   Genes: 1005516.3.2954.peg

25. isochorismate synthase, EC 5.4.99.6
   chorismate <-> Isochorismate  (cytosol)
   Genes: 1005516.3.730.peg or 1005516.3.2957.peg

26. 2-succinyl-5-enolpyruvyl-6-hydroxy-3-cyclohexene-1-carboxylic-acid synthase, EC 2.2.1.9
   2-Oxoglutarate + proton + Isochorismate -> 2-Succinyl-5-enolpyruvyl-6-hydroxy-3-cyclohexene-1-carboxylate + Carbon dioxide  (cytosol)
   Genes: 1005516.3.2956.peg

27. 2-succinyl-6-hydroxy-2,4-cyclohexadiene-1-carboxylate synthase, EC 4.2.99.20
   2-Succinyl-5-enolpyruvyl-6-hydroxy-3-cyclohexene-1-carboxylate -> 2-Succinyl-6-hydroxy-2,4-cyclohexadiene-1-carboxylate + Pyruvate  (cytosol)
   Genes: 1005516.3.2955.peg